A KEGG organism pathway
Organism: Streptomyces sp. ICC1 (Prokaryotes > Bacteria > Actinomycetota > Streptomyces)
Derived from the reference map by orthology, which does not show that the pathway is active here.
Only part of this genome's gene assignments is listed here.

## Reaction sequence 1 (genes listed for only part of it)
1. Propanoyl-CoA => (S)-Methylmalonyl-CoA. Reaction R01859.
2. (S)-Methylmalonyl-CoA <=> (R)-Methylmalonyl-CoA. (R)-Methylmalonyl-CoA <=> (S)-Methylmalonyl-CoA (R02765, EC 5.1.99.1). Catalysed by methylmalonyl-CoA/ethylmalonyl-CoA epimerase: mce (DRB96_22190).
3. (R)-Methylmalonyl-CoA <=> Succinyl-CoA (R00833, EC 5.4.99.2). Catalysed by methylmalonyl-CoA mutase: DRB96_04910.

## Further reactions
* L-Leucine <=> 4-Methyl-2-oxopentanoate. L-Leucine + 2-Oxoglutarate <=> 4-Methyl-2-oxopentanoate + L-Glutamate (R01090, EC 2.6.1.42). Catalysed by branched-chain amino acid aminotransferase: DRB96_09560, DRB96_24910.
* 4-Methyl-2-oxopentanoate + Thiamin diphosphate => 3-Methyl-1-hydroxybutyl-ThPP. 4-Methyl-2-oxopentanoate + Thiamin diphosphate <=> 3-Methyl-1-hydroxybutyl-ThPP + CO2 (R07601, EC 1.2.4.4). Catalysed by 2-oxoisovalerate dehydrogenase E1 component subunit alpha: pdhA (DRB96_03435), pdhA (DRB96_03515).
* 3-Methyl-1-hydroxybutyl-ThPP + Enzyme N6-(lipoyl)lysine <=> [Dihydrolipoyllysine-residue (2-methylpropanoyl)transferase] S-(3-methylbutanoyl)dihydrolipoyllysine + Thiamin diphosphate (R07602, EC 1.2.4.4). Catalysed by 2-oxoisovalerate dehydrogenase E1 component subunit alpha: pdhA.
* Enzyme N6-(dihydrolipoyl)lysine => Enzyme N6-(lipoyl)lysine. Enzyme N6-(dihydrolipoyl)lysine + NAD+ <=> Enzyme N6-(lipoyl)lysine + NADH + H+ (R07618, EC 1.8.1.4). Catalysed by dihydrolipoyl dehydrogenase: lpdA (DRB96_01465).
* (S)-3-Hydroxy-3-methylglutaryl-CoA => Acetoacetate. (S)-3-Hydroxy-3-methylglutaryl-CoA <=> Acetyl-CoA + Acetoacetate (R01360, EC 4.1.3.4). Catalysed by hydroxymethylglutaryl-CoA lyase: DRB96_22075.
* 3-Methyl-2-oxobutanoic acid + Thiamin diphosphate => 2-Methyl-1-hydroxypropyl-ThPP. 3-Methyl-2-oxobutanoic acid + Thiamin diphosphate <=> 2-Methyl-1-hydroxypropyl-ThPP + CO2 (R07599, EC 1.2.4.4). Catalysed by 2-oxoisovalerate dehydrogenase E1 component subunit alpha: pdhA.
* 2-Methyl-1-hydroxypropyl-ThPP + Enzyme N6-(lipoyl)lysine <=> [Dihydrolipoyllysine-residue (2-methylpropanoyl)transferase] S-(2-methylpropanoyl)dihydrolipoyllysine + Thiamin diphosphate (R07600, EC 1.2.4.4). Catalysed by 2-oxoisovalerate dehydrogenase E1 component subunit alpha: pdhA.
* (S)-3-Methyl-2-oxopentanoic acid + Thiamin diphosphate => 2-Methyl-1-hydroxybutyl-ThPP. (S)-3-Methyl-2-oxopentanoic acid + Thiamin diphosphate <=> 2-Methyl-1-hydroxybutyl-ThPP + CO2 (R07603, EC 1.2.4.4). Catalysed by 2-oxoisovalerate dehydrogenase E1 component subunit alpha: pdhA.
* Enzyme N6-(lipoyl)lysine + 2-Methyl-1-hydroxybutyl-ThPP => [Dihydrolipoyllysine-residue (2-methylpropanoyl)transferase] S-(2-methylbutanoyl)dihydrolipoyllysine + Thiamin diphosphate. 2-Methyl-1-hydroxybutyl-ThPP + Enzyme N6-(lipoyl)lysine <=> [Dihydrolipoyllysine-residue (2-methylpropanoyl)transferase] S-(2-methylbutanoyl)dihydrolipoyllysine + Thiamin diphosphate (R07604, EC 1.2.4.4). Catalysed by 2-oxoisovalerate dehydrogenase E1 component subunit alpha: pdhA.
* 2-Methylacetoacetyl-CoA => Propanoyl-CoA + Acetyl-CoA. Propanoyl-CoA + Acetyl-CoA <=> CoA + 2-Methylacetoacetyl-CoA (R00927, EC 2.3.1.16). Catalysed by acetyl-CoA acyltransferase: DRB96_40615.
* Acetyl-CoA <=> Acetoacetyl-CoA. 2 Acetyl-CoA <=> CoA + Acetoacetyl-CoA (R00238, EC 2.3.1.16, 2.3.1.9). Catalysed by acetyl-CoA C-acetyltransferase: DRB96_22195; acetyl-CoA acyltransferase: DRB96_40615.
* (S)-Methylmalonate semialdehyde => Methylmalonate. (S)-Methylmalonate semialdehyde + NAD+ + H2O <=> Methylmalonate + NADH + H+ (R03869, EC 1.2.1.3). Catalysed by aldehyde dehydrogenase (NAD+): DRB96_12865, DRB96_28465.
* Acetoacetate <=> Acetoacetyl-CoA. Succinyl-CoA + Acetoacetate <=> Succinate + Acetoacetyl-CoA (R00410, EC 2.8.3.5). Catalysed by 3-oxoacid CoA-transferase subunit A: DRB96_36910.
* L-Valine <=> 3-Methyl-2-oxobutanoic acid. L-Valine + 2-Oxoglutarate <=> 3-Methyl-2-oxobutanoic acid + L-Glutamate (R01214, EC 2.6.1.42). Catalysed by branched-chain amino acid aminotransferase: DRB96_09560, DRB96_24910.
* 2-Methyl-3-oxopropanoate => Propanoyl-CoA. 2-Methyl-3-oxopropanoate + CoA + NAD+ <=> Propanoyl-CoA + CO2 + NADH + H+ (R00922, EC 1.2.1.27). Catalysed by malonate-semialdehyde dehydrogenase (acetylating) / methylmalonate-semialdehyde dehydrogenase: mmsA (DRB96_09635).
* L-Isoleucine <=> (S)-3-Methyl-2-oxopentanoic acid. L-Isoleucine + 2-Oxoglutarate <=> (S)-3-Methyl-2-oxopentanoic acid + L-Glutamate (R02199, EC 2.6.1.42). Catalysed by branched-chain amino acid aminotransferase: DRB96_09560, DRB96_24910.
* L-3-Aminoisobutanoate <=> (S)-Methylmalonate semialdehyde. L-3-Aminoisobutanoate + 2-Oxoglutarate <=> (S)-Methylmalonate semialdehyde + L-Glutamate (R04188, EC 2.6.1.22). Catalysed by 4-aminobutyrate aminotransferase / (S)-3-amino-2-methylpropionate transaminase / 5-aminovalerate transaminase: gabT (DRB96_17775).

Name of this pathway: Valine, leucine and isoleucine degradation - Streptomyces sp. ICC1
KEGG pathway stii00280
Class: Metabolism > Amino acid metabolism
